Pathway: Cyanoamino acid metabolism - Planococcus sp. MB-3u-03
KEGG pathway plx00460
Organism: Planococcus sp. MB-3u-03 (Prokaryotes > Bacteria > Bacilli > Planococcus)
Genes are placed on KEGG's reference pathway by orthology. The organism may not use every step.
Class: Metabolism > Metabolism of other amino acids

## Reactions
* L-Asparagine => L-Aspartate. L-Asparagine + H2O <=> L-Aspartate + Ammonia (R00485, EC 3.5.1.1). Catalysed by L-asparaginase: CW734_10780.
* 3-Cyano-L-alanine => gamma-Glutamyl-beta-cyanoalanine. 3-Cyano-L-alanine + L-Glutamate <=> gamma-Glutamyl-beta-cyanoalanine + H2O (R03970, EC 2.3.2.2). Catalysed by gamma-glutamyltranspeptidase / glutathione hydrolase: CW734_17270.
* 3-Aminopropiononitrile => gamma-Glutamyl-beta-aminopropiononitrile. 3-Aminopropiononitrile + L-Glutamate <=> gamma-Glutamyl-beta-aminopropiononitrile + H2O (R03971, EC 2.3.2.2). Catalysed by gamma-glutamyltranspeptidase / glutathione hydrolase: CW734_17270.
* Glycine <=> L-Serine. 5,10-Methylenetetrahydrofolate + Glycine + H2O <=> Tetrahydrofolate + L-Serine (R00945, EC 2.1.2.1). Catalysed by glycine hydroxymethyltransferase: CW734_14280.
